One subsystem of 2702.471 (emmamglass/bacterialvaginosis_interactions), a genome-scale metabolic model of Gardnerella vaginalis: 15 reactions and 23 genes.
The model file names no subsystems; reactions are grouped by the subsystem or pathway that their identifiers have in BiGG, VMH, KEGG or MetaCyc, so a group may be only a fragment of its pathway.
Identifiers like gva:HMPREF0424_0114 are KEGG genes, often of other species, which seem to stand in for this genome's matching genes.

1. 1,6-Diphosphofructose aldolase, EC 4.1.2.13
   1,6-di-O-phosphonato-beta-D-fructofuranose <=> Glycerone-phosphate + Glyceraldehyde3-phosphate  (cytosol)
   Genes: gva:HMPREF0424_0114

2. Triosephosphate Isomerase, EC 5.3.1.1
   Glyceraldehyde3-phosphate <=> Glycerone-phosphate  (cytosol)
   Genes: tgy:X802_05030 or gva:HMPREF0424_0907

3. 3-phosphoglyceraldehyde dehydrogenase, EC 1.2.1.12, 1.2.1.59
   NAD + Phosphate + Glyceraldehyde3-phosphate <=> 1,3-Bisphospho-D-glycerate + NADH + H+  (cytosol)
   Genes: gvg:HMPREF0421_21168

4. 3-PGK, EC 2.7.2.3
   ATP + 3-Phosphoglycerate <=> ADP + 1,3-Bisphospho-D-glycerate  (cytosol)
   Genes: dsd:GD606_04755 or gva:HMPREF0424_0908

5. 2-Phospho-D-glycerate 2,3-phosphomutase, EC 5.4.2.1, 5.4.2.11, 5.4.2.12
   3-Phosphoglycerate <=> 2-Phospho-D-glycerate  (cytosol)
   Genes: nct:NMSP_1527 or ssah:HSISS4_00897 or noz:DMB37_07705 or gvg:HMPREF0421_20538 or bths:CNY62_11350 or bcho:BcFMB_06125

6. 14-3-2-protein, EC 4.2.1.11
   2-Phospho-D-glycerate <=> H2O + Phosphoenolpyruvate  (cytosol)
   Genes: gvg:HMPREF0421_20718

7. ATP:pyruvate 2-O-phosphotransferase, EC 2.7.1.40
   ADP + Phosphoenolpyruvate + H+ <=> ATP + Pyruvate  (cytosol)
   Genes: gva:HMPREF0424_0607

8. pyruvate dehydrogenase E1 component alpha subunit, EC 1.2.4.1, 2.2.1.6, 4.1.1.1
   Pyruvate + TPP + H+ => CO2 + 2-Hydroxyethyl-ThPP  (cytosol)
   Genes: gvg:HMPREF0421_20896

9. Phosphoglucomutase, EC 5.4.2.2, 5.4.2.5
   Glucose-1-phosphate <=> D-glucose-6-phosphate  (cytosol)
   Genes: scou:SCORR_v1c07590 or gva:HMPREF0424_0298

10. Glucose-6-Phosphate Isomerase, EC 5.1.3.15, 5.3.1.9
   D-glucose-6-phosphate <=> beta-D-Glucose 6-phosphate  (cytosol)
   Genes: gva:HMPREF0424_0343 or sniv:SFSGTM_15350

11. Glucose-6-Phosphate Isomerase, EC 5.3.1.9
   beta-D-Glucose 6-phosphate <=> D-fructose-6-phosphate  (cytosol)
   Genes: gva:HMPREF0424_0343 or sniv:SFSGTM_15350

12. Glucokinase, EC 2.7.1.1, 2.7.1.2
   ATP + beta-D-Glucose <=> ADP + H+ + beta-D-Glucose 6-phosphate  (cytosol)
   Genes: pmo:Pmob_0855 or bks:BBKW_1887

13. ALCOHOL-DEHYDROG-RXN, EC 1.1.1.1, 1.1.1.71
   Ethanol + NAD <=> NADH + H+ + Acetaldehyde  (cytosol)
   Genes: gvh:HMPREF9231_0240 or gvg:HMPREF0421_20841

14. ATP:alpha-D-glucose 6-phosphotransferase, EC 2.7.1.1, 2.7.1.2
   ATP + ALPHA-D-GLUCOSE <=> ADP + H+ + 6-O-phosphonato-alpha-D-glucopyranose  (cytosol)
   Genes: pmo:Pmob_0855 or bks:BBKW_1887

15. RXN-6182, EC 5.3.1.9
   6-O-phosphonato-alpha-D-glucopyranose <=> 6-O-phosphonato-beta-D-fructofuranose  (cytosol)
   Genes: gva:HMPREF0424_0343 or sniv:SFSGTM_15350

Genes: gvg:HMPREF0421_21168, gva:HMPREF0424_0114, gva:HMPREF0424_0607, nct:NMSP_1527, ssah:HSISS4_00897, noz:DMB37_07705, gvg:HMPREF0421_20538, bths:CNY62_11350, bcho:BcFMB_06125, scou:SCORR_v1c07590, gva:HMPREF0424_0298, dsd:GD606_04755, gva:HMPREF0424_0908, gvh:HMPREF9231_0240, gvg:HMPREF0421_20841, gva:HMPREF0424_0343, sniv:SFSGTM_15350, pmo:Pmob_0855, bks:BBKW_1887, tgy:X802_05030, gva:HMPREF0424_0907, gvg:HMPREF0421_20718, gvg:HMPREF0421_20896

Subsystem: Glycolysis / Gluconeogenesis